One subsystem of Path2Models BMID000000140417, a genome-scale metabolic model of Oceanithermus profundus (strain DSM 14977 / NBRC 100410 / VKM B-2274 / 506): 1 reaction and 3 genes.
The model assigns no subsystems; reactions are grouped by the KEGG pathway of their KEGG reaction, so a group may be only a fragment of its pathway. Arrows are two-way because the pipeline did not curate directions.

reaction | equation | compartment | EC | gene rule | PMID
(1S,2R)-1-C-(indol-3-yl)glycerol 3-phosphate D-glyceraldehyde-3-phosphate-lyase | indole + D-glyceraldehyde 3-phosphate <-> (1S,2R)-1-C-(indol-3-yl)glycerol 3-phosphate(2-) | intracellular | 4.1.2.8, 4.2.1.20 | Ocepr_1104 or MetaCyc_GH5I_1123_MONOMER or MetaCyc_GH5I_1124_MONOMER | -

Subsystem: Benzoxazinoid biosynthesis